Enterobacter-Hormaechei (paromita98/RECONSTRUCTION-OF-GENOME-SCALE-METABOLIC-MODEL): allopregnanolone biosynthesis
Organism: Enterobacter hormaechei
9 reactions and 1 gene.

1. Androsterone:NAD+ oxidoreductase (rxn01793_c0), EC 1.1.1.213
   NAD + Androsterone <-> H+ + NADH + Androstanedione  (cytosol)
   Genes: NZ_CP035385_1_854100_854900

2. Androsterone:NADP+ oxidoreductase (rxn01794_c0), EC 1.1.1.213
   NADP + Androsterone <-> H+ + NADPH + Androstanedione  (cytosol)
   Genes: NZ_CP035385_1_854100_854900

3. 3alpha,7alpha-Dihydroxy-5beta-cholestane:NAD+ oxidoreductase (B-specific) (rxn03292_c0), EC 1.1.1.213
   NAD + 5beta-Cholestane-3alpha,7alpha-diol <-> H+ + NADH + 7alpha-Hydroxy-5beta-cholestan-3-one  (cytosol)
   Genes: NZ_CP035385_1_854100_854900

4. 3alpha,7alpha-Dihydroxy-5beta-cholestane:NADP+ oxidoreductase (B-specific) (rxn03293_c0), EC 1.1.1.213
   NADP + 5beta-Cholestane-3alpha,7alpha-diol <-> H+ + NADPH + 7alpha-Hydroxy-5beta-cholestan-3-one  (cytosol)
   Genes: NZ_CP035385_1_854100_854900

5. 3alpha,7alpha,12alpha-Trihydroxy-5beta-cholestane:NAD+ oxidoreductase (B-specific) (rxn03295_c0), EC 1.1.1.213
   NAD + 3alpha,7alpha,12alpha-Trihydroxycoprostane <-> H+ + NADH + 7alpha,12alpha-Dihydroxy-5beta-cholestan-3-one  (cytosol)
   Genes: NZ_CP035385_1_854100_854900

6. 3alpha,7alpha,12alpha-Trihydroxy-5beta-cholestane:NADP+ oxidoreductase (B-specific) (rxn03296_c0), EC 1.1.1.213
   NADP + 3alpha,7alpha,12alpha-Trihydroxycoprostane <-> H+ + NADPH + 7alpha,12alpha-Dihydroxy-5beta-cholestan-3-one  (cytosol)
   Genes: NZ_CP035385_1_854100_854900

7. 3alpha-hydroxy-5alpha-pregnan-20-one:NADP+ 3-oxidoreductase(A-specific) (rxn14124_c0), EC 1.1.1.213
   H+ + NADPH + 5alpha-Pregnane-3,20-dione <-> NADP + 3-alpha-OH DHP  (cytosol)
   Genes: NZ_CP035385_1_854100_854900

8. 3alpha,21-dihydroxy-5alpha-pregnan-20-one:NADP+ 3-oxidoreductase(A-specific) (rxn14176_c0), EC 1.1.1.213
   H+ + NADPH + Allopregnane-21-ol-3,20-dione <-> NADP + 5-alpha-THDOC  (cytosol)
   Genes: NZ_CP035385_1_854100_854900

9. 5alpha-pregnane-3alpha,20alpha-diol:NADP+ oxidoreductase(A-specific) (rxn14375_c0), EC 1.1.1.213
   H+ + NADPH + Allopregnan-20alpha-ol-3-one <-> NADP + Allopregnane-3alpha,20alpha-diol  (cytosol)
   Genes: NZ_CP035385_1_854100_854900